Methionine and cysteine metabolism in Enterococcus faecalis CH188
Subsystem of AGORA2 Enterococcus faecalis CH188, a genome-scale metabolic model of Enterococcus faecalis CH188, version 2.01. It holds 19 reactions and 30 genes.

- 5 Methyltetrahydropteroyltri L glutamate + S-Adenosyl-L-homocysteine + H+ <-> S-Adenosyl-L-methionine + Tetrahydropteroyltri L glutamate in the cytosol. Methyltransferase (EC 2.1.1.-), encoded by WP_002355260.1. MetaNetX MNXR29256.
- 3 S-Adenosyl-L-methionine <-> 3 5-Methylthioadenosine + 4 H+ + Nicotianamine in the cytosol. S-adenosyl-L-methionine:S-adenosyl-L-methionine 3-amino-3-carboxypropyltransferase, encoded by EFNG_RS11740.
- S-Adenosyl-L-homocysteine + H2O <-> Adenosine + L-homocysteine in the cytosol. Adenosylhomocysteinase (EC 3.3.1.1), encoded by WP_002380988.1 or EFNG_RS18900. MetaNetX MNXR578.
- L-homocysteine + L-serine -> L-cystathionine + H2O in the cytosol. Cystathionine Beta-Synthase (EC 4.2.1.22), encoded by 565644.5.1153_5.peg or 565644.5.355_8.peg. Rhea 10115; KEGG R01290; MetaNetX MNXR97019.
- L-cystathionine + H2O -> 2-Oxobutanoate + L-cysteine + Ammonium in the cytosol. Cystathionine G-Lyase (EC 4.4.1.1), encoded by EFNG_RS06180. Rhea 14008; KEGG R01001; MetaNetX MNXR97012.
- H2O + O-Succinyl-L-homoserine <-> 2-Oxobutanoate + H+ + Ammonium + Succinate in the cytosol. O-succinylhomoserine lyase (elimination), reversible (EC 4.2.99.9), encoded by WP_002393683.1 or WP_002358342.1. MetaNetX MNXR84197.
- L-cysteine + O-Succinyl-L-homoserine <-> L-cystathionine + H+ + Succinate in the cytosol. O-succinylhomoserine lyase reversible (EC 4.2.99.9), encoded by WP_002358342.1 or WP_002393683.1. MetaNetX MNXR15065.
- L-cystathionine + H2O -> L-homocysteine + Ammonium + Pyruvate in the cytosol. cystathionine b-lyase (EC 4.4.1.8), encoded by 565644.5.2649_18.peg or 565644.5.3033_18.peg. MetaNetX MNXR93712.
- 3-Sulfolactate <-> H+ + Pyruvate + Sulfite in the cytosol. 3-sulfolactate bisulfite-lyase, encoded by WP_002358003.1 or EFNG_RS09950.
- O-Acetyl-L-serine + Reduced thioredoxin + thiosulfate(2-) <-> Acetate + L-cysteine + H+ + Sulfite + Oxidized thioredoxin in the cytosol. cysteine synthase (Thiosulfate) (EC 2.5.1.47), encoded by EFNG_RS11740. MetaNetX MNXR82091.
- L-cysteine + H2O -> Hydrogen sulfide + Ammonium + Pyruvate in the cytosol. Cysteine Desulfhydrase (EC 4.4.1.1), encoded by EFNG_RS06180 or (EFNG_RS17835 or EFNG_RS19725). MetaNetX MNXR82085.
- O-Acetyl-L-serine + Hydrogen sulfide -> Acetate + L-cysteine + H+ in the cytosol. cysteine synthase (EC 2.5.1.47), encoded by 565644.5.1153_5.peg or 565644.5.355_8.peg. MetaNetX MNXR30965.
- L-Methionine Sulfoxide + Reduced thioredoxin <-> H2O + L-methionine + Oxidized thioredoxin in the cytosol. L-methionine-S-oxide reductase, reversible (EC 1.8.4.13, 1.8.4.14), encoded by EFNG_RS12190. MetaNetX MNXR83306.
- ATP + H2O + L-methionine -> S-Adenosyl-L-methionine + phosphate + Diphosphate in the cytosol. Methionine Adenosyltransferase (EC 2.5.1.6), encoded by EFNG_RS08225. Rhea 21083; KEGG R00177; MetaNetX MNXR101407.
- S-Adenosyl-L-homocysteine + H2O <-> Adenine + S-Ribosyl-L-homocysteine in the cytosol. S-adenosylhomocysteine nucleosidase reversible (EC 3.2.2.9), encoded by EFNG_RS16640 and EFNG_RS16640. MetaNetX MNXR579.
- S-Ribosyl-L-homocysteine -> 4,5-dihydroxy-2,3-pentanedione + L-homocysteine in the cytosol. S-ribosylhomocysteine cleavage enzyme (EC 4.4.1.21), encoded by WP_002357960.1 or EFNG_RS10155. MetaNetX MNXR4623.
- 3-Mercaptolactate + NAD+ <-> H+ + 3-mercaptopyruvate + NADH in the cytosol. 3-Mercaptolactate:NAD+ Oxidoreductase (EC 1.1.1.27), encoded by WP_002358635.1 or WP_002356251.1 or EFNG_RS05590 or EFNG_RS07520. MetaNetX MNXR69411.
- Acetyl-CoA + L-serine -> O-Acetyl-L-serine + CoA in the cytosol. Serine acetyltransferase (EC 2.3.1.30), encoded by 565644.5.1854_3.peg or 565644.5.93_1.peg. MetaNetX MNXR4808.
- L-serine -> Ammonium + Pyruvate in the cytosol. L-Serine Ammonia-Lyase Ec:4.3.1.17, encoded by (EFNG_RS16765 or EFNG_RS05005) and (EFNG_RS16760 or EFNG_RS05000). MetaNetX MNXR84190.